One subsystem of Path2Models BMID000000142787, a genome-scale metabolic model of Listeria monocytogenes serotype 4a (strain L99): 3 reactions and 3 genes.
The model assigns no subsystems; reactions are grouped by the KEGG pathway of their KEGG reaction, so a group may be only a fragment of its pathway. Arrows are two-way because the pipeline did not curate directions.

1. Acetyl-CoA:acetyl-CoA C-acetyltransferase, EC 2.3.1.16, 2.3.1.9
   CoA + acetoacetyl-CoA(4-) ⇌ 2 acetyl-CoA(4-)  (intracellular)
   Genes: lmo4a_1472
   KEGG R00238

2. R02670, EC 1.11.1.21, 1.11.1.6
   2 H(+) + 2 hydrogen peroxide + 2 superoxide + Cinnavalininate ⇌ 2 3-hydroxyanthranilate + 4 dioxygen  (intracellular)
   Genes: lmo4a_2851
   KEGG R02670

3. Indole-3-acetamide amidohydrolase, EC 3.5.1.4
   H2O + indole-3-acetamide ⇌ NH4(+) + indole-3-acetate  (intracellular)
   Genes: lmo4a_2667
   KEGG R03096

Subsystem: Tryptophan metabolism